Path2Models BMID000000140684: Ubiquinone and other terpenoid-quinone biosynthesis
Organism: Acinetobacter baumannii (strain AB307-0294)
23 reactions and 17 genes.
The model assigns no subsystems; reactions are grouped by the KEGG pathway of their KEGG reaction, so a group may be only a fragment of its pathway. Arrows are two-way because the pipeline did not curate directions.

reaction | equation | compartment | EC | gene rule | PMID
S-adenosyl-L-methionine:3-(all-trans-octaprenyl)benzene-1,2-diol 2-O-methyltransferase | H(+) + 2-methoxy-6-(all-trans-octaprenyl)phenol + S-adenosyl-L-homocysteine ⇌ S-adenosyl-L-methionine + 3-(all-trans-octaprenyl)benzene-1,2-diol | intracellular | 2.1.1.222, 2.1.1.64 | ABBFA_003475 | -
R04987 | 3-(all-trans-octaprenyl)benzene-1,2-diol + H2O + NADP(+) ⇌ H(+) + 2-octaprenylphenol + dioxygen + NADPH | intracellular | 1.14.13.- | ABBFA_003186 | -
3-octaprenyl-4-hydroxybenzoate carboxy-lyase | H(+) + 4-hydroxy-3-octaprenylbenzoate ⇌ CO(2) + 2-octaprenylphenol | intracellular | 4.1.1.- | - | -
4-Hydroxyphenylpyruvate:oxygen oxidoreductase (hydroxylating,decarboxylating) | CO(2) + homogentisate ⇌ 3-(4-hydroxyphenyl)pyruvate + dioxygen | intracellular | 1.13.11.27 | ABBFA_000065 or MetaCyc_GKC3_67_MONOMER | -
L-tyrosine:2-oxoglutarate aminotransferase | 2-oxoglutarate + L-tyrosine zwitterion ⇌ 3-(4-hydroxyphenyl)pyruvate + L-glutamate | intracellular | 2.6.1.1, 2.6.1.5, 2.6.1.57, 2.6.1.9 | ABBFA_000938 or ABBFA_002928 or ABBFA_003441 or MetaCyc_GKC3_3450_MONOMER | -
2-polyprenylphenol,NADPH:oxygen oxidoreductase (6-hydroxylating) | H2O + NADP(+) + 2-Polyprenyl-6-hydroxyphenol ⇌ H(+) + dioxygen + 2-Polyprenylphenol + NADPH | intracellular | - | ABBFA_003186 | -
R08775 | H2O + NADP(+) + 2-Polyprenyl-3-methyl-5-hydroxy-6-methoxy-1,4-benzoquinone ⇌ H(+) + dioxygen + NADPH + 2-Polyprenyl-3-methyl-6-methoxy-1,4-benzoquinone | intracellular | 1.14.13.- | ABBFA_001332 | -
R08774 | S-adenosyl-L-homocysteine + 2-Polyprenyl-3-methyl-6-methoxy-1,4-benzoquinone ⇌ S-adenosyl-L-methionine + 2-Polyprenyl-6-methoxy-1,4-benzoquinone | intracellular | 2.1.1.201 | ABBFA_003184 | -
R08773 | H2O + 2-Polyprenyl-6-methoxy-1,4-benzoquinone ⇌ dioxygen + 2-Polyprenyl-6-methoxyphenol | intracellular | 1.14.13.- | ABBFA_002509 | -
S-adenosyl-L-methionine:3-polyprenylcatechol 1-O-methyltransferase | H(+) + S-adenosyl-L-homocysteine + 2-Polyprenyl-6-methoxyphenol ⇌ S-adenosyl-L-methionine + 2-Polyprenyl-6-hydroxyphenol | intracellular | 2.1.1.222 | ABBFA_003475 | -
R08781 | S-adenosyl-L-homocysteine + Ubiquinone ⇌ S-adenosyl-L-methionine + 2-Polyprenyl-3-methyl-5-hydroxy-6-methoxy-1,4-benzoquinone | intracellular | 2.1.1.114, 2.1.1.64 | ABBFA_003475 | -
R05614 | H(+) + S-adenosyl-L-homocysteine + Ubiquinone-8 ⇌ S-adenosyl-L-methionine + 5-hydroxy-6-methoxy-3-methyl-2-octaprenyl-1,4-benzoquinone | intracellular | 2.1.1.64 | ABBFA_003475 | -
R06859 | H(+) + Phylloquinone + S-adenosyl-L-homocysteine ⇌ S-adenosyl-L-methionine + demethylphylloquinone | intracellular | 2.1.1.163 | ABBFA_003184 | -
S-adenosyl-L-methione:demethylmenaquinone methyltransferase | H(+) + S-adenosyl-L-homocysteine + Menaquinone ⇌ S-adenosyl-L-methionine + 2-Demethylmenaquinone | intracellular | 2.1.1.163 | ABBFA_003184 | -
methyltransferase | H(+) + S-adenosyl-L-homocysteine + 2-Octaprenyl-3-methyl-6-methoxy-1,4-benzoquinone ⇌ S-adenosyl-L-methionine + 6-methoxy-2-octaprenyl-1,4-benzoquinone | intracellular | 2.1.1.163, 2.1.1.201 | ABBFA_003184 | -
R04989 | 2-methoxy-6-(all-trans-octaprenyl)phenol + dioxygen + NADPH ⇌ 6-methoxy-2-octaprenyl-1,4-benzoquinone + H2O + NADP(+) | intracellular | 1.14.13.- | ABBFA_002509 | -
R04984 | H(+) + H2O + NADP(+) + 2-Hexaprenyl-3-methyl-5-hydroxy-6-methoxy-1,4-benzoquinone ⇌ H(+) + dioxygen + NADPH + 2-Hexaprenyl-3-methyl-6-methoxy-1,4-benzoquinone | intracellular | 1.14.13.- | ABBFA_001332 | -
NADH:menaquinone oxidoreductase | H(+) + NADH(2-) + Menaquinone ⇌ NAD(+) + Menaquinol | intracellular | 1.6.5.2 | ABBFA_000695 | -
NADH:phylloquinone oxidoreductase | H(+) + NADH(2-) + Phylloquinone ⇌ phyllohydroquinone + NAD(+) | intracellular | 1.6.5.2 | ABBFA_000695 | -
chorismate pyruvate-lyase (4-hydroxybenzoate-forming) | 4-hydroxybenzoate + pyruvate ⇌ chorismate(2-) | intracellular | 4.1.3.40 | ABBFA_001091 | -
chorismate hydroxymutase | chorismate(2-) ⇌ isochorismate(2-) | intracellular | 5.4.4.2, 5.4.99.6 | ABBFA_001070 or MetaCyc_GKC3_1075_MONOMER | -
Polyisopentenylpyrolinate:4-hydroxybenzoate nonaprenyltransferase | H(+) + diphosphate(3-) + 4-Hydroxy-3-polyprenylbenzoate ⇌ 4-hydroxybenzoate + all-trans-Polyprenyl diphosphate | intracellular | 2.5.1.-, 2.5.1.39 | ABBFA_001092 | -
all-trans-octaprenyl-diphosphate:4-hydroxybenzoate 3-octaprenyltransferase | 4-hydroxybenzoate + all-trans-Octaprenyl diphosphate ⇌ diphosphate(3-) + 4-hydroxy-3-octaprenylbenzoate | intracellular | 2.5.1.-, 2.5.1.39 | ABBFA_001092 or MetaCyc_GKC3_1097_MONOMER | -